# Sulfur cycle - Cellulosimicrobium sp. TH-20
KEGG pathway cet01320
Organism: Cellulosimicrobium sp. TH-20 (Prokaryotes > Bacteria > Actinomycetota > Cellulosimicrobium)
Genes are placed on KEGG's reference pathway by orthology. The organism may not use every step.
Class: Pathway map

Assimilatory sulfate reduction, sulfate => H2S (module M00176, partly present)
1) Sulfate => Adenylyl sulfate. ATP + Sulfate <=> Diphosphate + Adenylyl sulfate (R00529, EC 2.7.7.4). Catalysed by sulfate adenylyltransferase subunit 1: B8281_17240; sulfate adenylyltransferase subunit 2: B8281_17235.
2) Adenylyl sulfate => 3'-Phosphoadenylyl sulfate. Reaction R00509. No gene is listed for this step.
3) 3'-Phosphoadenylyl sulfate => Sulfite. Thioredoxin + 3'-Phosphoadenylyl sulfate <=> Thioredoxin disulfide + Sulfite + Adenosine 3',5'-bisphosphate (R02021, EC 1.8.4.8). Catalysed by phosphoadenosine phosphosulfate reductase: B8281_17230.
4) Sulfite => Hydrogen sulfide. Hydrogen sulfide + 6 Oxidized ferredoxin + 3 H2O <=> Sulfite + 6 Reduced ferredoxin + 6 H+ (R00859, EC 1.8.7.1). Catalysed by sulfite reductase (ferredoxin): B8281_17225.

Further reactions
Hydrogen sulfide => L-Cysteine. O-Acetyl-L-serine + Hydrogen sulfide <=> L-Cysteine + Acetate (R00897, EC 2.5.1.47). Catalysed by cysteine synthase: B8281_15315.

Other genes on the map
B8281_04975: hypothetical protein [K16937; EC 1.8.5.2]
B8281_09800: DoxX family protein [K16937; EC 1.8.5.2]

Modules complete in this genome
Cysteine biosynthesis, serine => cysteine (M00021)
